Galactose metabolism in an organism or community that the file does not name
Subsystem of M_xanthus_model_V3_hdca_ttdca (BondonMickael/M_xanthus-E_coli-Predation), a genome-scale metabolic model of an organism or community that the file does not name. It holds 7 reactions and 11 genes.
The model file names no subsystems; reactions are grouped by the subsystem or pathway that their identifiers have in BiGG, VMH, KEGG or MetaCyc, so a group may be only a fragment of its pathway.

- D-Tagatose 6-phosphate + UTP -> H+ + D-Tagatose 1,6-biphosphate + UDP in the cytosol. UTP:D-Tagatose 6-phosphate 1-phosphotransferase (EC 2.7.1.11), encoded by MXAN_4016 and MXAN_2372.
- ATP + D-Tagatose 6-phosphate <-> ADP + H+ + D-Tagatose 1,6-biphosphate in the cytosol. ATP:D-tagatose-6-phosphate 1-phosphotransferase (EC 2.7.1.56, 2.7.1.11, 2.7.1.144), encoded by MXAN_4016 and MXAN_2372.
- ITP + D-Tagatose 6-phosphate <-> H+ + IDP + D-Tagatose 1,6-biphosphate in the cytosol. ITP:D-Tagatose 6-phosphate 1-phosphotransferase (EC 2.7.1.11), encoded by MXAN_4016 and MXAN_2372.
- CTP + D-Tagatose 6-phosphate -> CDP + H+ + D-Tagatose 1,6-biphosphate in the cytosol. CTP:D-Tagatose 6-phosphate 1-phosphotransferase (EC 2.7.1.11), encoded by MXAN_4016 and MXAN_2372.
- UDP-glucose <-> UDP-galactose in the cytosol. UDPglucose 4-epimerase (EC 5.1.3.2), encoded by MXAN_1947 and MXAN_3507 and MXAN_1638 and MXAN_1531 and MXAN_1595 and MXAN_4027 and MXAN_1639.
- H2O + LACT <-> alpha-D-Glucose + Galactose in the cytosol. Lactose galactohydrolase (EC 3.2.1.108, 3.2.1.23), encoded by MXAN_6303.
- Galactose <-> alpha-D-Galactose in the cytosol. D-galactose 1-epimerase [c], encoded by MXAN_5892.